Lysine metabolism in Rhodococcus equi ATCC 33707
Subsystem of AGORA 1.03 Rhodococcus equi ATCC 33707, a genome-scale metabolic model of Rhodococcus equi ATCC 33707. It holds 11 reactions and 10 genes.

1. Lysine biosynthesis AAA pathway 2/AcetylCoA to Lysine (ACCOALYS2)
   N2-Acetyl-L-aminoadipyl-delta-phosphate + NADPH -> N2-Acetyl-L-aminoadipate semialdehyde + NADP+ + phosphate  (cytosol)
   Genes: g.26854.CDS.593

2. N-acetyl-L,L-diaminopimelate deacetylase (DAPDA), EC 3.5.1.47
   H2O + N6-Acetyl-LL-2,6-diaminoheptanedioate <-> LL-2,6-Diaminoheptanedioate + acetate  (cytosol)
   Genes: g.26854.CDS.4681 or g.26854.CDS.1017

3. L,L-diaminopimelate aminotransferase (26DAPLLAT)
   LL-2,6-Diaminoheptanedioate + 2-Oxoglutarate <-> L-glutamate(1-) + H2O + H+ + 2,3,4,5-Tetrahydrodipicolinate  (cytosol)

4. succinyldiaminopimelate transaminase (SDPTA), EC 2.6.1.17
   2-Oxoglutarate + N-Succinyl-LL-2,6-diaminoheptanedioate <-> L-glutamate(1-) + N-Succinyl-2-L-amino-6-oxoheptanedioate  (cytosol)
   Genes: g.26854.CDS.3851

5. Dihydrodipicolinate reductase (NADPH), reversible (DHDPRyr)
   2,3-Dihydrodipicolinate + H+ + NADPH <-> NADP+ + 2,3,4,5-Tetrahydrodipicolinate  (cytosol)

6. tetrahydrodipicolinate succinylase (THDPS), EC 2.3.1.117
   H2O + Succinyl-CoA + 2,3,4,5-Tetrahydrodipicolinate -> CoA + N-Succinyl-2-L-amino-6-oxoheptanedioate  (cytosol)
   Genes: ((g.26854.CDS.2984)) or ((g.26854.CDS.2984))

7. diaminopimelate epimerase (DAPE), EC 5.1.1.7
   LL-2,6-Diaminoheptanedioate <-> meso-2,6-Diaminoheptanedioate  (cytosol)
   Genes: g.26854.CDS.882

8. diaminopimelate decarboxylase (DAPDC), EC 4.1.1.20
   meso-2,6-Diaminoheptanedioate + H+ -> CO2 + L-lysinium(1+)  (cytosol)
   Genes: g.26854.CDS.3904 or g.26854.CDS.1802

9. lysine decarboxylase (LYSDC), EC 4.1.1.18
   H+ + L-lysinium(1+) -> 1,5-Diaminopentane + CO2  (cytosol)
   Genes: g.26854.CDS.1979

10. L-2-Amino-6-oxopimelate conversion to 2,3,4,5-Tetrahydrodipicolinate (spontaneous) (L2A6ODs)
   L-2-Amino-6-oxopimelate -> H2O + H+ + 2,3,4,5-Tetrahydrodipicolinate  (cytosol)
   Genes: unknown gene

11. succinyl-diaminopimelate desuccinylase (SDPDS), EC 3.5.1.18
   H2O + N-Succinyl-LL-2,6-diaminoheptanedioate -> LL-2,6-Diaminoheptanedioate + Succinate  (cytosol)
   Genes: g.26854.CDS.3802